One subsystem of The Consensus Genome-Scale Metabolic Model of Yeast (hongzhonglu/digital_cell_course), a genome-scale metabolic model of Saccharomyces cerevisiae S288C: 3 reactions.

reaction | equation | compartment | EC | gene rule | PMID
H+ transport, mitochondrion-mitochondrial membrane | H+ [mitochondrion] ⇌ H+ [mitochondrial membrane] | several | - | - | -
glycerol 3-phosphate transport, mitochondrion-mitochondrial membrane | glycerol 3-phosphate [mitochondrion] ⇌ glycerol 3-phosphate [mitochondrial membrane] | several | - | - | -
diphosphate transport, mitochondrion-mitochondrial membrane | diphosphate [mitochondrion] ⇌ diphosphate [mitochondrial membrane] | several | - | - | -

Subsystem: Transport [m, mm]